One subsystem of ModelinRefCondition_2shchc_c (bgoli/cbmpy-dev), a genome-scale metabolic model of an organism or community that the file does not name: 40 reactions.
The model file names no subsystems; reactions are grouped by the subsystem or pathway that their identifiers have in BiGG, VMH, KEGG or MetaCyc, so a group may be only a fragment of its pathway.

- ATP + H+ + Nicotinate D-ribonucleotide <=> Diphosphate + Deamino-NAD+ in the cytosol. nicotinate-nucleotide adenylyltransferase reversible (EC 2.7.7.1, 2.7.7.18), no gene assigned.
- H2O + AMP => Phosphate + Adenosine in the cytosol. 5'-nucleotidase (AMP) (EC 3.1.3.5), no gene assigned.
- Phosphate + Adenosine <=> Adenine + alpha-D-Ribose 1-phosphate in the cytosol. purine-nucleoside phosphorylase (Adenosine) (EC 2.4.2.1), no gene assigned.
- Adenine + 5-Phospho-alpha-D-ribose 1-diphosphate => Diphosphate + AMP in the cytosol. adenine phosphoribosyltransferase (EC 2.4.2.7, 2.4.2.8), no gene assigned.
- UDP + Reduced thioredoxin => H2O + dUDP + Oxidized thioredoxin in the cytosol. ribonucleoside-diphosphate reductase (UDP) (EC 1.17.4.1), no gene assigned.
- ATP + dUDP <=> ADP + dUTP in the cytosol. nucleoside-diphosphate kinase (ATP_dUDP) (EC 2.7.4.6), no gene assigned.
- ATP + dUMP <=> ADP + dUDP in the cytosol. uridylate kinase (dUMP) (EC 2.7.4.13, 2.7.4.4, 2.7.4.9), no gene assigned.
- 5,10-Methylenetetrahydrofolate + dUMP => 7,8-Dihydrofolate + dTMP in the cytosol. thymidylate synthase (EC 2.1.1.45), no gene assigned.
- ATP + dTMP <=> ADP + dTDP in the cytosol. dTMP kinase (EC 2.7.4.12, 2.7.4.13, 2.7.4.9), no gene assigned.
- ATP + dTDP <=> ADP + dTTP in the cytosol. nucleoside-diphosphate kinase (ATP_dTDP) (EC 2.7.4.6), no gene assigned.
- ATP + UDP <=> ADP + UTP in the cytosol. nucleoside-diphosphate kinase (ATP_UDP) (EC 2.7.4.6), no gene assigned.
- H2O + UTP => H+ + Diphosphate + UMP in the cytosol. Nucleoside triphosphate pyrophosphorylase (utp) (EC 3.6.1.8, 3.6.1.9), no gene assigned.
- ATP + UMP <=> ADP + UDP in the cytosol. UMP kinase (EC 2.7.4.14, 2.7.4.22, 2.7.4.4), no gene assigned.
- ATP + GDP <=> ADP + GTP in the cytosol. nucleoside-diphosphate kinase (ATP_GDP) (EC 2.7.4.6), no gene assigned.
- H+ + GDP + Phosphoenolpyruvate => GTP + Pyruvate in the cytosol. pyruvate kinase(3) (EC 2.7.1.40), no gene assigned.
- H+ + Phosphoenolpyruvate + UDP => Pyruvate + UTP in the cytosol. pyruvate kinase(2) (EC 2.7.1.40), no gene assigned.
- GTP => Diphosphate + 3',5'-Cyclic GMP in the cytosol. guanylate cyclase (EC 4.6.1.1, 4.6.1.2), no gene assigned.
- H2O + ADPribose => 2 H+ + AMP + alpha-D-Ribose 5-phosphate in the cytosol. ADPribose diphosphatase (EC 3.6.1.13), no gene assigned.
- ATP + Thymidine => ADP + H+ + dTMP in the cytosol. thymidine kinase (ATP_thymidine) (EC 2.7.1.145, 2.7.1.21), no gene assigned.
- ITP + H2O => IMP + Diphosphate + H+ in the cytosol. Nucleoside triphosphate pyrophosphorylase (itp) (EC 3.6.1.-, 3.6.1.8, 3.6.1.9), no gene assigned.
- GDP + Reduced thioredoxin => H2O + dGDP + Oxidized thioredoxin in the cytosol. ribonucleoside-diphosphate reductase (GDP) (EC 1.17.4.1), no gene assigned.
- ATP + dGDP <=> ADP + dGTP in the cytosol. nucleoside-diphosphate kinase (ATP_dGDP) (EC 2.7.4.6), no gene assigned.
- H2O + dGTP => Inorganic triphosphate + Deoxyguanosine in the cytosol. Nucleoside triphosphate tripolyhydrolase (EC 3.1.5.1), no gene assigned.
- ADP + Reduced thioredoxin => H2O + dADP + Oxidized thioredoxin in the cytosol. ribonucleoside-diphosphate reductase (ADP) (EC 1.17.4.1), no gene assigned.
- ATP + dADP <=> ADP + dATP in the cytosol. nucleoside-diphosphate kinase (ATP_dADP) (EC 2.7.4.6), no gene assigned.
- ATP + CMP <=> ADP + CDP in the cytosol. cytidylate kinase (CMP) (EC 2.7.4.14, 2.7.4.25), no gene assigned.
- ATP + CDP <=> ADP + CTP in the cytosol. nucleoside-diphosphate kinase (ATP_CDP) (EC 2.7.4.6), no gene assigned.
- H2O + CTP => H+ + Diphosphate + CMP in the cytosol. Nucleoside triphosphate pyrophosphorylase (ctp) (EC 3.6.1.65, 3.6.1.8, 3.6.1.9), no gene assigned.
- H+ + CDP + Phosphoenolpyruvate => Pyruvate + CTP in the cytosol. pyruvate kinase(4) (EC 2.7.1.40), no gene assigned.
- CDP + Reduced thioredoxin => H2O + dCDP + Oxidized thioredoxin in the cytosol. ribonucleoside-diphosphate reductase (CDP) (EC 1.17.4.1), no gene assigned.
- ATP + dCDP <=> ADP + dCTP in the cytosol. nucleoside-diphosphate kinase (ATP_dCDP) (EC 2.7.4.6), no gene assigned.
- H+ + H2O + dCTP => Ammonium + dUTP in the cytosol. dCTP deaminase (EC 3.5.4.13), no gene assigned.
- H2O + CMP => Phosphate + Cytidine in the cytosol. 5'-nucleotidase (CMP) (EC 3.1.3.5, 3.1.3.91), no gene assigned.
- ATP + AMP <=> 2 ADP in the cytosol. adenylate kinase (EC 2.7.4.3), no gene assigned.
- H2O + GTP => H+ + Diphosphate + GMP in the cytosol. Nucleoside triphosphate pyrophosphorylase (gtp) (EC 3.6.1.-, 3.6.1.8, 3.6.1.9), no gene assigned.
- ATP + GMP <=> ADP + GDP in the cytosol. guanylate kinase (GMP_ATP) (EC 2.7.4.8), no gene assigned.
- ATP => Diphosphate + 3',5'-Cyclic AMP, Adenosine 3[-,5[-cyclic monophosphate, Cyclic adenylic acid in the cytosol. adenylate cyclase (EC 4.6.1.1), no gene assigned.
- H2O + AMP => alpha-D-Ribose 5-phosphate + Adenine in the cytosol. AMP nucleosidase (EC 3.2.2.4), no gene assigned.
- H+ + H2O + Cytosine => Ammonium + Uracil in the cytosol. Cytosine deaminase (EC 3.5.4.1), no gene assigned.
- 5-Phospho-alpha-D-ribose 1-diphosphate + Uracil => Diphosphate + UMP in the cytosol. uracil phosphoribosyltransferase (EC 2.4.2.9), no gene assigned.

Subsystem: Nucleotide Salvage Pathway